Genome-scale model of Yarrowia lipolytica W29 (yhong075-sketch/iyali26_gem): Amino sugar and nucleotide sugar metabolism
Organism: Yarrowia lipolytica
14 reactions and 20 genes.

1. ATP:D-glucosamine 6-phosphotransferase (R1946), EC 2.7.1.1, 2.7.1.-
   ATP + D-glucosamine → H+_p+1 + ADP + alpha-D-glucosamine 6-phosphate  (cytoplasm)
   Genes: COBRAProtein414 or YALI1_E18539g or COBRAProtein971

2. glutamine-fructose-6-phosphate transaminase (R335), EC 2.6.1.16
   L-glutamine + D-fructose 6-phosphate + 2 H+_p+1 → L-glutamate + alpha-D-glucosamine 6-phosphate  (cytoplasm)
   Genes: YALI1_B27874g

3. glucosamine-6-phosphate deaminase (R324), EC 3.5.99.6
   H2O + alpha-D-glucosamine 6-phosphate → ammonium + D-fructose 6-phosphate + 2 H+_p+1  (cytoplasm)
   Genes: YALI1_C01965g

4. phosphoglucosamine mutase (R640), EC 5.4.2.10, 5.4.2.3
   alpha-D-glucosamine 1-phosphate + H+_p+1 ⇌ alpha-D-glucosamine 6-phosphate  (cytoplasm)
   Genes: YALI1_E35005g

5. N-acetylglucosamine-6-phosphate synthase (R561), EC 2.3.1.4
   acetyl-CoA + alpha-D-glucosamine 6-phosphate ⇌ CoA + N-acetyl-D-glucosamine 6-phosphate  (cytoplasm)
   Genes: YALI1_D25450g

6. phosphoacetylglucosamine mutase (R632), EC 5.4.2.3
   N-acetyl-D-glucosamine 6-phosphate ⇌ N-acetyl-alpha-D-glucosamine 1-phosphate  (cytoplasm)
   Genes: YALI1_E35005g

7. UDP-N-acetylglucosamine diphosphorylase (R778), EC 2.7.7.23
   UTP + N-acetyl-alpha-D-glucosamine 1-phosphate ⇌ 2 H+_p+1 + diphosphate + UDP-N-acetyl-alpha-D-glucosamine  (cytoplasm)
   Genes: YALI1_E03762g

8. UTP:N-acetyl-alpha-D-glucosamine-1-phosphate uridylyltransferase (R2108), EC 2.7.7.23
   H+_p+1 + UTP + N-acetyl-alpha-D-glucosamine 1-phosphate → diphosphate + UDP-N-acetyl-D-glucosamine  (cytoplasm)
   Genes: YALI1_E03762g

9. chitin synthase (R211), EC 2.4.1.16
   UDP-N-acetyl-alpha-D-glucosamine → H+_p+1 + UDP + chitin  (cytoplasm)
   Genes: YALI1_B21313g or YALI1_D34288g or YALI1_D04055g or YALI1_C33406g or COBRAProtein239 or COBRAProtein240 or YALI1_F36415g

10. chitin deacetylase (R210), EC 3.5.1.41
   H2O [cytoplasm] + chitin [cytoplasm] → H+_p+1 [cytoplasm] + acetate [cytoplasm] + chitosan [endosome]
   Genes: YALI1_F38476g

11. [1,4-(N-Acetyl-beta-D-glucosaminyl)]n glycanohydrolase (R2092), EC 3.2.1.14
   H2O + chitin → N-Acetyl-D-Glucosamine  (cytoplasm)
   Genes: YALI1_A02198g or YALI1_D28351g or YALI1_F06904g

12. N-Acetyl-D-Glucosamine kinase (R2013), EC 2.7.1.162
   ATP + N-Acetyl-D-Glucosamine → ADP + N-acetyl-D-glucosamine 6-phosphate  (cytoplasm)

13. N-Acetyl-D-glucosamine-6-phosphate amidohydrolase (R1947), EC 3.5.1.25
   H2O + N-acetyl-D-glucosamine 6-phosphate → acetate + alpha-D-glucosamine 6-phosphate  (cytoplasm)
   Genes: YALI1_E23988g

14. N-Acetyl-D-glucosamine 1-phosphate 1,6-phosphomutase (R2109), EC 5.4.2.3
   N-acetyl-D-glucosamine 6-phosphate ⇌ N-acetyl-alpha-D-glucosamine 1-phosphate  (cytoplasm)
   Genes: YALI1_E35005g

Genes: YALI1_F38476g, YALI1_B21313g, YALI1_D34288g, YALI1_D04055g, YALI1_C33406g, COBRAProtein239, COBRAProtein240, YALI1_F36415g, YALI1_C01965g, YALI1_B27874g, YALI1_D25450g, YALI1_E35005g, YALI1_E03762g, COBRAProtein414, YALI1_E18539g, COBRAProtein971, YALI1_E23988g, YALI1_A02198g, YALI1_D28351g, YALI1_F06904g